Organism: Bacteroides fragilis 638R
Category: Metabolite Pathway / Metabolic
Propagated by homology from SMP0000938

Summary:
The pathways of the metabolism of phenylalaline begins with the conversion of chorismate to prephenate through a P-protein (chorismate mutase:pheA). Prephenate then interacts with a hydrogen ion through the same previous enzyme resulting in a release of carbon dioxide, water and a phenolpyruvic acid. Three enzymes those enconde by tyrB, aspC and ilvE are involved in catalyzing the third step of these pathways, all three can contribute to the synthesis of phenylalanine: only tyrB and aspC contribute to biosynthesis of tyrosine. Phenolpyruvic acid can also be obtained from a reversivle reaction with ammonia, a reduced acceptor and a D-amino acid dehydrogenase, resulting in a water, an acceptor and a D-phenylalanine, which can be then transported into the periplasmic space by aromatic amino acid exporter. L-phenylalanine also interacts in two reversible reactions, one involved with oxygen through a catalase peroxidase resulting in a carbon dioxide and 2-phenylacetamide. The other reaction involved an interaction with oxygen through a phenylalanine aminotransferase resulting in a oxoglutaric acid and phenylpyruvic acid. L-phenylalanine can be imported into the cytoplasm through an aromatic amino acid:H+ symporter AroP. The compound can also be imported into the periplasmic space through a transporter: L-amino acid efflux transporter.

Pathway: Phenylalanine Metabolism (SMP0419409)